Nitrogen cycle - Serratia nevei
KEGG pathway snev01310
Organism: Serratia nevei (Prokaryotes > Bacteria > Enterobacteria > Serratia)
Projected from a reference pathway through KEGG orthologs, so not all of it need apply to this organism.
Class: Pathway map

[Dissimilatory nitrate reduction, nitrate => ammonia (module M00530, complete in this genome)]
1. Nitrate => Nitrite. Nitrite + Acceptor + H2O <=> Nitrate + Reduced acceptor (R00798, EC 1.7.99.-). Catalysed by nitrate reductase / nitrite oxidoreductase, alpha subunit: OI978_18070; nitrate reductase / nitrite oxidoreductase, beta subunit: narH (OI978_18075); nitrate reductase gamma subunit: narI (OI978_18085). Alternatively: Nitrate + Hydroquinone <=> Nitrite + Quinone + H2O (R09497, EC 1.7.5.1). Catalysed by nitrate reductase / nitrite oxidoreductase, alpha subunit: OI978_18070; nitrate reductase / nitrite oxidoreductase, beta subunit: narH; nitrate reductase gamma subunit: narI.
2. Nitrite => Ammonia. Ammonia + 3 NAD+ + 2 H2O <=> Nitrite + 3 NADH + 3 H+ (R00787, EC 1.7.1.15). Catalysed by nitrite reductase (NADH) large subunit: nirB (OI978_08060); nitrite reductase (NADH) small subunit: nirD (OI978_08055).

[Modules complete in this genome]
Dissimilatory nitrate reduction, nitrate => ammonia (M00530)
